Arachidonic acid metabolism in Planctomyces limnophilus (strain ATCC 43296 / DSM 3776 / IFAM 1008 / 290)
Subsystem of Path2Models BMID000000140690, a genome-scale metabolic model of Planctomyces limnophilus (strain ATCC 43296 / DSM 3776 / IFAM 1008 / 290). It holds 3 reactions and 2 genes.
The model assigns no subsystems; reactions are grouped by the KEGG pathway of their KEGG reaction, so a group may be only a fragment of its pathway. Arrows are two-way because the pipeline did not curate directions.

1. Glutathione: 15-HPETE oxidoreductase (MNXR17089_i), EC 1.11.1.9
   15(S)-HPETE(1-) + 2 glutathione ⇌ glutathione disulfide(2-) + H2O + 15(S)-HETE(1-)  (intracellular)
   Genes: Plim_2909

2. Glutathione: 5-HPETE oxidoreductase (MNXR60350_i), EC 1.11.1.9
   2 glutathione + 5(S)-HPTE ⇌ glutathione disulfide(2-) + H2O + 5-hydroxy-6E,8Z,11Z,14Z-icosatetraenoate  (intracellular)
   Genes: Plim_2909

3. (5-Glutamyl)-peptide:amino-acid 5-glutamyltransferase (MNXR59551_i), EC 2.3.2.2
   H(+) + an L-amino acid + leukotriene C4 ⇌ 5-L-glutamyl amino acid + leukotriene D4  (intracellular)
   Genes: Plim_3208